OptFlux repository model iRC1080: Fatty acid biosynthesis
Organism: an organism that the file does not name
59 reactions and 26 genes.

1. 3-hydroxyacyl-[acyl-carrier-protein] dehydratase (n-C10:0), EC 2.3.1.-, 2.3.1.85, 2.3.1.86
   (R)-3-Hydroxydecanoyl-[acyl-carrier protein] <=> H2O + trans-Dec-2-enoyl-[acyl-carrier protein]  (chloroplast)
   Genes: (CRv4_Au5.s13.g4608.t1 and CRv4_Au5.s16.g6129.t1) or (CRv4_Au5.s13.g4608.t1 and CRv4_Au5.s17.g7486.t2) or (CRv4_Au5.s13.g4608.t1 and CRv4_Au5.s3.g11300.t1)

2. enoyl-[acyl-carrier-protein] reductase (NADH) (n-C10:0), EC 2.3.1.-
   H+ + NADH + trans-Dec-2-enoyl-[acyl-carrier protein] => Decanoyl-ACP (n-C10:0ACP) + NAD+  (chloroplast)
   Genes: (CRv4_Au5.s13.g4608.t1 and CRv4_Au5.s16.g6129.t1) or (CRv4_Au5.s13.g4608.t1 and CRv4_Au5.s17.g7486.t2) or (CRv4_Au5.s13.g4608.t1 and CRv4_Au5.s6.g13296.t1)

3. 3-oxoacyl-[acyl-carrier-protein] synthase (n-C12:0), EC 2.3.1.86
   Decanoyl-ACP (n-C10:0ACP) + Malonyl-[acyl-carrier protein] => 3-Oxododecanoyl-[acyl-carrier protein] + acyl carrier protein + CO2  (chloroplast)
   Genes: (CRv4_Au5.s13.g4608.t1 and CRv4_Au5.s10.g406.t1) or (CRv4_Au5.s13.g4608.t1 and CRv4_Au5.s16.g6129.t1) or (CRv4_Au5.s13.g4608.t1 and CRv4_Au5.s17.g7486.t2) or (CRv4_Au5.s13.g4608.t1 and CRv4_Au5.s4.g11616.t1) or (CRv4_Au5.s13.g4608.t1 and CRv4_Au5.s7.g14144.t1) or (CRv4_Au5.s13.g4608.t1 and CRv4_Au5.s22.g9840.t1)

4. 3-oxoacyl-[acyl-carrier-protein] reductase (n-C12:0), EC 1.1.1.100, 2.3.1.-, 2.3.1.85
   3-Oxododecanoyl-[acyl-carrier protein] + H+ + NADPH <=> (R)-3-Hydroxydodecanoyl-[acyl-carrier protein] + NADP+  (chloroplast)
   Genes: (CRv4_Au5.s13.g4608.t1 and CRv4_Au5.s16.g6129.t1) or (CRv4_Au5.s13.g4608.t1 and CRv4_Au5.s17.g7486.t2) or (CRv4_Au5.s13.g4608.t1 and CRv4_Au5.s3.g10590.t1)

5. 3-hydroxyacyl-[acyl-carrier-protein] dehydratase (n-C12:0), EC 2.3.1.-, 2.3.1.85, 2.3.1.86
   (R)-3-Hydroxydodecanoyl-[acyl-carrier protein] <=> H2O + trans-Dodec-2-enoyl-[acyl-carrier protein]  (chloroplast)
   Genes: (CRv4_Au5.s13.g4608.t1 and CRv4_Au5.s16.g6129.t1) or (CRv4_Au5.s13.g4608.t1 and CRv4_Au5.s17.g7486.t2) or (CRv4_Au5.s13.g4608.t1 and CRv4_Au5.s3.g11300.t1)

6. enoyl-[acyl-carrier-protein] reductase (NADH) (n-C12:0), EC 2.3.1.-
   H+ + NADH + trans-Dodec-2-enoyl-[acyl-carrier protein] => Dodecanoyl-ACP (n-C12:0ACP) + NAD+  (chloroplast)
   Genes: (CRv4_Au5.s13.g4608.t1 and CRv4_Au5.s17.g7486.t2) or (CRv4_Au5.s13.g4608.t1 and CRv4_Au5.s16.g6129.t1) or (CRv4_Au5.s13.g4608.t1 and CRv4_Au5.s6.g13296.t1)

7. 3-oxoacyl-[acyl-carrier-protein] synthase (n-C14:0), EC 2.3.1.86
   Dodecanoyl-ACP (n-C12:0ACP) + Malonyl-[acyl-carrier protein] => 3-Oxotetradecanoyl-[acyl-carrier protein] + acyl carrier protein + CO2  (chloroplast)
   Genes: (CRv4_Au5.s13.g4608.t1 and CRv4_Au5.s10.g406.t1) or (CRv4_Au5.s13.g4608.t1 and CRv4_Au5.s16.g6129.t1) or (CRv4_Au5.s13.g4608.t1 and CRv4_Au5.s17.g7486.t2) or (CRv4_Au5.s13.g4608.t1 and CRv4_Au5.s4.g11616.t1) or (CRv4_Au5.s13.g4608.t1 and CRv4_Au5.s7.g14144.t1) or (CRv4_Au5.s13.g4608.t1 and CRv4_Au5.s22.g9840.t1)

8. 3-oxoacyl-[acyl-carrier-protein] reductase (n-C14:0), EC 1.1.1.100, 2.3.1.-, 2.3.1.85
   3-Oxotetradecanoyl-[acyl-carrier protein] + H+ + NADPH <=> (R)-3-Hydroxytetradecanoyl-[acyl-carrier protein] + NADP+  (chloroplast)
   Genes: (CRv4_Au5.s13.g4608.t1 and CRv4_Au5.s16.g6129.t1) or (CRv4_Au5.s13.g4608.t1 and CRv4_Au5.s17.g7486.t2) or (CRv4_Au5.s13.g4608.t1 and CRv4_Au5.s3.g10590.t1)

9. 3-hydroxyacyl-[acyl-carrier-protein] dehydratase (n-C14:0), EC 2.3.1.-, 2.3.1.85, 2.3.1.86
   (R)-3-Hydroxytetradecanoyl-[acyl-carrier protein] <=> H2O + trans-Tetradec-2-enoyl-[acyl-carrier protein]  (chloroplast)
   Genes: (CRv4_Au5.s13.g4608.t1 and CRv4_Au5.s16.g6129.t1) or (CRv4_Au5.s13.g4608.t1 and CRv4_Au5.s17.g7486.t2)

10. enoyl-[acyl-carrier-protein] reductase (NADH) (n-C14:0), EC 2.3.1.-
   H+ + NADH + trans-Tetradec-2-enoyl-[acyl-carrier protein] => Myristoyl-ACP (n-C14:0ACP) + NAD+  (chloroplast)
   Genes: (CRv4_Au5.s13.g4608.t1 and CRv4_Au5.s16.g6129.t1) or (CRv4_Au5.s13.g4608.t1 and CRv4_Au5.s17.g7486.t2) or (CRv4_Au5.s13.g4608.t1 and CRv4_Au5.s6.g13296.t1)

11. 3-oxoacyl-[acyl-carrier-protein] synthase (n-C16:0), EC 2.3.1.86
   Malonyl-[acyl-carrier protein] + Myristoyl-ACP (n-C14:0ACP) => 3-Oxohexadecanoyl-[acyl-carrier protein] + acyl carrier protein + CO2  (chloroplast)
   Genes: (CRv4_Au5.s13.g4608.t1 and CRv4_Au5.s10.g406.t1) or (CRv4_Au5.s13.g4608.t1 and CRv4_Au5.s16.g6129.t1) or (CRv4_Au5.s13.g4608.t1 and CRv4_Au5.s17.g7486.t2) or (CRv4_Au5.s13.g4608.t1 and CRv4_Au5.s4.g11616.t1) or (CRv4_Au5.s13.g4608.t1 and CRv4_Au5.s7.g14144.t1) or (CRv4_Au5.s13.g4608.t1 and CRv4_Au5.s22.g9840.t1)

12. 3-oxoacyl-[acyl-carrier-protein] reductase (n-C16:0), EC 1.1.1.100, 2.3.1.-, 2.3.1.85
   3-Oxohexadecanoyl-[acyl-carrier protein] + H+ + NADPH <=> R-3-hydroxypalmitoyl-[acyl-carrier protein] + NADP+  (chloroplast)
   Genes: (CRv4_Au5.s13.g4608.t1 and CRv4_Au5.s16.g6129.t1) or (CRv4_Au5.s13.g4608.t1 and CRv4_Au5.s17.g7486.t2) or (CRv4_Au5.s13.g4608.t1 and CRv4_Au5.s3.g10590.t1)

13. 3-hydroxyacyl-[acyl-carrier-protein] dehydratase (n-C16:0), EC 2.3.1.-, 2.3.1.85, 2.3.1.86
   R-3-hydroxypalmitoyl-[acyl-carrier protein] <=> H2O + trans-Hexadec-2-enoyl-[acyl-carrier protein]  (chloroplast)
   Genes: (CRv4_Au5.s13.g4608.t1 and CRv4_Au5.s16.g6129.t1) or (CRv4_Au5.s13.g4608.t1 and CRv4_Au5.s17.g7486.t2)

14. enoyl-[acyl-carrier-protein] reductase (NADH) (n-C16:0), EC 1.3.1.9
   H+ + NADH + trans-Hexadec-2-enoyl-[acyl-carrier protein] => NAD+ + Palmitoyl-ACP (n-C16:0ACP)  (chloroplast)
   Genes: (CRv4_Au5.s13.g4608.t1 and CRv4_Au5.s17.g7486.t2) or (CRv4_Au5.s13.g4608.t1 and CRv4_Au5.s16.g6129.t1) or (CRv4_Au5.s13.g4608.t1 and CRv4_Au5.s6.g13296.t1)

15. 3-oxoacyl-[acyl-carrier-protein] synthase (n-C18:0), EC 2.3.1.41
   Malonyl-[acyl-carrier protein] + Palmitoyl-ACP (n-C16:0ACP) => 3-Oxooctadecanoyl-[acyl-carrier protein] + acyl carrier protein + CO2  (chloroplast)
   Genes: (CRv4_Au5.s13.g4608.t1 and CRv4_Au5.s10.g406.t1) or (CRv4_Au5.s13.g4608.t1 and CRv4_Au5.s16.g6129.t1) or (CRv4_Au5.s13.g4608.t1 and CRv4_Au5.s17.g7486.t2) or (CRv4_Au5.s13.g4608.t1 and CRv4_Au5.s7.g14144.t1) or (CRv4_Au5.s13.g4608.t1 and CRv4_Au5.s22.g9840.t1)

16. 3-oxoacyl-[acyl-carrier-protein] reductase (n-C18:0), EC 1.1.1.100
   3-Oxooctadecanoyl-[acyl-carrier protein] + H+ + NADPH => (R)-3-Hydroxyoctadecanoyl-[acyl-carrier protein] + NADP+  (chloroplast)
   Genes: (CRv4_Au5.s13.g4608.t1 and CRv4_Au5.s16.g6129.t1) or (CRv4_Au5.s13.g4608.t1 and CRv4_Au5.s17.g7486.t2) or (CRv4_Au5.s13.g4608.t1 and CRv4_Au5.s3.g10590.t1)

17. 3-hydroxyacyl-[acyl-carrier-protein] dehydratase (n-C18:0), EC 2.3.1.-, 4.2.1.-, 4.2.1.61
   (R)-3-Hydroxyoctadecanoyl-[acyl-carrier protein] => H2O + trans-octadec-2-enoyl-[acyl-carrier protein]  (chloroplast)
   Genes: (CRv4_Au5.s13.g4608.t1 and CRv4_Au5.s16.g6129.t1) or (CRv4_Au5.s13.g4608.t1 and CRv4_Au5.s17.g7486.t2)

18. enoyl-[acyl-carrier-protein] reductase (NADH) (n-C18:0), EC 1.3.1.9
   H+ + NADH + trans-octadec-2-enoyl-[acyl-carrier protein] => NAD+ + Octadecanoyl-ACP (n-C18:0ACP)  (chloroplast)
   Genes: (CRv4_Au5.s13.g4608.t1 and CRv4_Au5.s16.g6129.t1) or (CRv4_Au5.s13.g4608.t1 and CRv4_Au5.s17.g7486.t2) or (CRv4_Au5.s13.g4608.t1 and CRv4_Au5.s6.g13296.t1)

19. stearoyl-[acyl-carrier-protein] delta9-desaturase ((9Z)-n-C18:1)
   Oxidized ferredoxin + 4 NADPH + O2 + Octadecanoyl-ACP (n-C18:0ACP) => Reduced ferredoxin + 2 H2O + 4 NADP+ + cis-octadec-9-enoyl-[acyl-carrier protein] ((9Z)-n-C18:1)  (chloroplast)
   Genes: (CRv4_Au5.s17.g7079.t1 and CRv4_Au5.s13.g4608.t1 and CRv4_Au5.s16.g6229.t1) or (CRv4_Au5.s17.g7079.t1 and CRv4_Au5.s13.g4608.t1 and CRv4_Au5.s17.g7064.t1) or (CRv4_Au5.s17.g7079.t1 and CRv4_Au5.s13.g4608.t1 and CRv4_Au5.s3.g10824.t1) or (CRv4_Au5.s17.g7079.t1 and CRv4_Au5.s13.g4608.t1 and CRv4_Au5.s6.g13523.t1) or (CRv4_Au5.s17.g7079.t1 and CRv4_Au5.s13.g4608.t1 and CRv4_Au5.s7.g14133.t1)

20. oleoyl-[acyl-carrier-protein] hydrolase ((9Z)-n-C18:1)
   H2O + cis-octadec-9-enoyl-[acyl-carrier protein] ((9Z)-n-C18:1) => acyl carrier protein + H+ + octadecenoate (18:1(9Z))  (chloroplast)
   Genes: (CRv4_Au5.s13.g4608.t1 and CRv4_Au5.s6.g12531.t1) or (CRv4_Au5.s13.g4608.t1 and CRv4_Au5.s9.g15253.t1)

21. beta-ketoacyl-acyl-carrier-protein synthase III, EC 2.3.1.-, 2.3.1.179, 2.3.1.180
   Acetyl-CoA + acyl carrier protein => Acetyl-ACP + CoA  (chloroplast)
   Genes: (CRv4_Au5.s13.g4608.t1 and CRv4_Au5.s16.g6129.t1) or (CRv4_Au5.s13.g4608.t1 and CRv4_Au5.s17.g7486.t2) or (CRv4_Au5.s13.g4608.t1 and CRv4_Au5.s4.g11616.t1)

22. beta-ketoacyl-ACP synthase, EC 2.3.1.-, 2.3.1.179, 2.3.1.180
   Acetyl-ACP + Malonyl-[acyl-carrier protein] => acyl carrier protein + Acetoacetyl-ACP + CO2  (chloroplast)
   Genes: (CRv4_Au5.s13.g4608.t1 and CRv4_Au5.s10.g406.t1) or (CRv4_Au5.s13.g4608.t1 and CRv4_Au5.s16.g6129.t1) or (CRv4_Au5.s13.g4608.t1 and CRv4_Au5.s17.g7486.t2) or (CRv4_Au5.s13.g4608.t1 and CRv4_Au5.s4.g11616.t1) or (CRv4_Au5.s13.g4608.t1 and CRv4_Au5.s7.g14144.t1) or (CRv4_Au5.s13.g4608.t1 and CRv4_Au5.s22.g9840.t1)

23. malonyl-CoA:[acyl-carrier-protein] S-malonyltransferase, EC 2.3.1.-, 2.3.1.0, 2.3.1.39
   acyl carrier protein + Malonyl-CoA <=> CoA + Malonyl-[acyl-carrier protein]  (chloroplast)
   Genes: (CRv4_Au5.s13.g4608.t1 and CRv4_Au5.s14.g5494.t1) or (CRv4_Au5.s13.g4608.t1 and CRv4_Au5.s16.g6129.t1) or (CRv4_Au5.s13.g4608.t1 and CRv4_Au5.s17.g7486.t2) or (CRv4_Au5.s13.g4608.t1 and CRv4_Au5.s2.g8568.t1)

24. 3-oxoacyl-[acyl-carrier-protein] synthase (n-C10:0), EC 2.3.1.86
   Malonyl-[acyl-carrier protein] + Octanoyl-ACP (n-C8:0ACP) => 3-Oxodecanoyl-[acyl-carrier protein] + acyl carrier protein + CO2  (chloroplast)
   Genes: (CRv4_Au5.s13.g4608.t1 and CRv4_Au5.s10.g406.t1) or (CRv4_Au5.s13.g4608.t1 and CRv4_Au5.s16.g6129.t1) or (CRv4_Au5.s13.g4608.t1 and CRv4_Au5.s17.g7486.t2) or (CRv4_Au5.s13.g4608.t1 and CRv4_Au5.s4.g11616.t1) or (CRv4_Au5.s13.g4608.t1 and CRv4_Au5.s7.g14144.t1) or (CRv4_Au5.s13.g4608.t1 and CRv4_Au5.s22.g9840.t1)

25. 3-oxoacyl-[acyl-carrier-protein] reductase (n-C10:0), EC 1.1.1.100, 2.3.1.-, 2.3.1.85
   3-Oxodecanoyl-[acyl-carrier protein] + H+ + NADPH <=> (R)-3-Hydroxydecanoyl-[acyl-carrier protein] + NADP+  (chloroplast)
   Genes: (CRv4_Au5.s13.g4608.t1 and CRv4_Au5.s16.g6129.t1) or (CRv4_Au5.s13.g4608.t1 and CRv4_Au5.s17.g7486.t2) or (CRv4_Au5.s13.g4608.t1 and CRv4_Au5.s3.g10590.t1)

26. 3-oxoacyl-[acyl-carrier-protein] synthase ((11Z)-n-C18:1), EC 2.3.1.179
   H+ + cis-hexadec-9-enoyl-[acyl-carrier protein] ((9Z)-n-C16:1) + Malonyl-[acyl-carrier protein] => 3-oxo-cis-vacc-11-enoyl-[acyl-carrier protein] + acyl carrier protein + CO2  (chloroplast)
   Genes: (CRv4_Au5.s13.g4608.t1 and CRv4_Au5.s10.g406.t1) or (CRv4_Au5.s13.g4608.t1 and CRv4_Au5.s16.g6129.t1) or (CRv4_Au5.s13.g4608.t1 and CRv4_Au5.s17.g7486.t2) or (CRv4_Au5.s13.g4608.t1 and CRv4_Au5.s7.g14144.t1) or (CRv4_Au5.s13.g4608.t1 and CRv4_Au5.s22.g9840.t1)

27. 3-oxoacyl-[acyl-carrier-protein] reductase ((11Z)-n-C18:1), EC 1.1.1.100
   3-oxo-cis-vacc-11-enoyl-[acyl-carrier protein] + NADPH => (R)-3-hydroxy-cis-vacc-11-enoyl-[acyl-carrier protein] + NADP+  (chloroplast)
   Genes: (CRv4_Au5.s13.g4608.t1 and CRv4_Au5.s16.g6129.t1) or (CRv4_Au5.s13.g4608.t1 and CRv4_Au5.s17.g7486.t2) or (CRv4_Au5.s13.g4608.t1 and CRv4_Au5.s3.g10590.t1)

28. 3-hydroxyacyl-[acyl-carrier-protein] dehydratase ((11Z)-n-C18:1), EC 4.2.1.61
   (R)-3-hydroxy-cis-vacc-11-enoyl-[acyl-carrier protein] => H2O + trans-3-cis-11-vacceoyl-[acyl-carrier protein]  (chloroplast)
   Genes: (CRv4_Au5.s13.g4608.t1 and CRv4_Au5.s16.g6129.t1) or (CRv4_Au5.s13.g4608.t1 and CRv4_Au5.s17.g7486.t2)

29. enoyl-[acyl-carrier-protein] reductase (NADH) ((11Z)-n-C18:1), EC 1.3.1.9
   H+ + NADH + trans-3-cis-11-vacceoyl-[acyl-carrier protein] => NAD+ + cis-octadec-11-enoyl-[acyl-carrier protein] ((11Z)-n-C18:1)  (chloroplast)
   Genes: (CRv4_Au5.s13.g4608.t1 and CRv4_Au5.s16.g6129.t1) or (CRv4_Au5.s13.g4608.t1 and CRv4_Au5.s17.g7486.t2) or (CRv4_Au5.s13.g4608.t1 and CRv4_Au5.s6.g13296.t1)

30. oleoyl-[acyl-carrier-protein] hydrolase ((11Z)-n-C18:1), EC 3.1.2.14
   H2O + cis-octadec-11-enoyl-[acyl-carrier protein] ((11Z)-n-C18:1) => acyl carrier protein + H+ + octadecenoate (18:1(11Z))  (chloroplast)
   Genes: (CRv4_Au5.s13.g4608.t1 and CRv4_Au5.s6.g12531.t1) or (CRv4_Au5.s13.g4608.t1 and CRv4_Au5.s9.g15253.t1)

31. enoyl-[acyl-carrier-protein] reductase (NADPH) ((11Z)-n-C18:1), EC 1.3.1.10
   H+ + NADPH + trans-3-cis-11-vacceoyl-[acyl-carrier protein] => NADP+ + cis-octadec-11-enoyl-[acyl-carrier protein] ((11Z)-n-C18:1)  (chloroplast)
   Genes: (CRv4_Au5.s13.g4608.t1 and CRv4_Au5.s16.g6129.t1) or (CRv4_Au5.s13.g4608.t1 and CRv4_Au5.s1.g1674.t1) or (CRv4_Au5.s13.g4608.t1 and CRv4_Au5.s17.g7486.t2)

32. 3-oxoacyl-[acyl-carrier-protein] synthase (n-C6:0), EC 2.3.1.86
   Butyryl-ACP (n-C4:0ACP) + Malonyl-[acyl-carrier protein] => 3-Oxohexanoyl-[acyl-carrier protein] + acyl carrier protein + CO2  (chloroplast)
   Genes: (CRv4_Au5.s13.g4608.t1 and CRv4_Au5.s10.g406.t1) or (CRv4_Au5.s13.g4608.t1 and CRv4_Au5.s16.g6129.t1) or (CRv4_Au5.s13.g4608.t1 and CRv4_Au5.s17.g7486.t2) or (CRv4_Au5.s13.g4608.t1 and CRv4_Au5.s4.g11616.t1) or (CRv4_Au5.s13.g4608.t1 and CRv4_Au5.s7.g14144.t1) or (CRv4_Au5.s13.g4608.t1 and CRv4_Au5.s22.g9840.t1)

33. 3-oxoacyl-[acyl-carrier-protein] reductase (n-C6:0), EC 1.1.1.100, 2.3.1.-, 2.3.1.85
   3-Oxohexanoyl-[acyl-carrier protein] + H+ + NADPH <=> (R)-3-Hydroxyhexanoyl-[acyl-carrier protein] + NADP+  (chloroplast)
   Genes: (CRv4_Au5.s13.g4608.t1 and CRv4_Au5.s16.g6129.t1) or (CRv4_Au5.s13.g4608.t1 and CRv4_Au5.s17.g7486.t2) or (CRv4_Au5.s13.g4608.t1 and CRv4_Au5.s3.g10590.t1)

34. 3-hydroxyacyl-[acyl-carrier-protein] dehydratase (n-C6:0), EC 2.3.1.-, 2.3.1.85, 2.3.1.86
   (R)-3-Hydroxyhexanoyl-[acyl-carrier protein] <=> H2O + trans-Hex-2-enoyl-[acyl-carrier protein]  (chloroplast)
   Genes: (CRv4_Au5.s13.g4608.t1 and CRv4_Au5.s16.g6129.t1) or (CRv4_Au5.s13.g4608.t1 and CRv4_Au5.s17.g7486.t2)

35. enoyl-[acyl-carrier-protein] reductase (NADH) (n-C6:0), EC 2.3.1.-
   H+ + NADH + trans-Hex-2-enoyl-[acyl-carrier protein] => Hexanoyl-ACP (n-C6:0ACP) + NAD+  (chloroplast)
   Genes: (CRv4_Au5.s13.g4608.t1 and CRv4_Au5.s17.g7486.t2) or (CRv4_Au5.s13.g4608.t1 and CRv4_Au5.s16.g6129.t1) or (CRv4_Au5.s13.g4608.t1 and CRv4_Au5.s6.g13296.t1)

36. 3-oxoacyl-[acyl-carrier-protein] synthase (n-C8:0), EC 2.3.1.86
   Hexanoyl-ACP (n-C6:0ACP) + Malonyl-[acyl-carrier protein] => 3-Oxooctanoyl-[acyl-carrier protein] + acyl carrier protein + CO2  (chloroplast)
   Genes: (CRv4_Au5.s13.g4608.t1 and CRv4_Au5.s10.g406.t1) or (CRv4_Au5.s13.g4608.t1 and CRv4_Au5.s16.g6129.t1) or (CRv4_Au5.s13.g4608.t1 and CRv4_Au5.s17.g7486.t2) or (CRv4_Au5.s13.g4608.t1 and CRv4_Au5.s4.g11616.t1) or (CRv4_Au5.s13.g4608.t1 and CRv4_Au5.s7.g14144.t1) or (CRv4_Au5.s13.g4608.t1 and CRv4_Au5.s22.g9840.t1)

37. 3-oxoacyl-[acyl-carrier-protein] reductase (n-C8:0), EC 1.1.1.100, 2.3.1.-, 2.3.1.85
   3-Oxooctanoyl-[acyl-carrier protein] + H+ + NADPH <=> (R)-3-Hydroxyoctanoyl-[acyl-carrier protein] + NADP+  (chloroplast)
   Genes: (CRv4_Au5.s13.g4608.t1 and CRv4_Au5.s16.g6129.t1) or (CRv4_Au5.s13.g4608.t1 and CRv4_Au5.s17.g7486.t2) or (CRv4_Au5.s13.g4608.t1 and CRv4_Au5.s3.g10590.t1)

38. 3-hydroxyacyl-[acyl-carrier-protein] dehydratase (n-C8:0), EC 2.3.1.-, 2.3.1.85, 2.3.1.86
   (R)-3-Hydroxyoctanoyl-[acyl-carrier protein] <=> H2O + trans-Oct-2-enoyl-[acyl-carrier protein]  (chloroplast)
   Genes: (CRv4_Au5.s13.g4608.t1 and CRv4_Au5.s16.g6129.t1) or (CRv4_Au5.s13.g4608.t1 and CRv4_Au5.s17.g7486.t2) or (CRv4_Au5.s13.g4608.t1 and CRv4_Au5.s3.g11300.t1)

39. enoyl-[acyl-carrier-protein] reductase (NADH) (n-C8:0), EC 2.3.1.-
   H+ + NADH + trans-Oct-2-enoyl-[acyl-carrier protein] => NAD+ + Octanoyl-ACP (n-C8:0ACP)  (chloroplast)
   Genes: (CRv4_Au5.s13.g4608.t1 and CRv4_Au5.s16.g6129.t1) or (CRv4_Au5.s13.g4608.t1 and CRv4_Au5.s17.g7486.t2) or (CRv4_Au5.s13.g4608.t1 and CRv4_Au5.s6.g13296.t1)

40. fatty-acyl-ACP hydrolase (n-C8:0), EC 3.1.2.21
   H2O + Octanoyl-ACP (n-C8:0ACP) => acyl carrier protein + H+ + octanoate (n-C8:0)  (chloroplast)
   Genes: (CRv4_Au5.s13.g4608.t1 and CRv4_Au5.s6.g12531.t1) or (CRv4_Au5.s13.g4608.t1 and CRv4_Au5.s9.g15253.t1)

41. enoyl-[acyl-carrier-protein] reductase (NADPH) (n-C8:0), EC 2.3.1.86
   H+ + NADPH + trans-Oct-2-enoyl-[acyl-carrier protein] => NADP+ + Octanoyl-ACP (n-C8:0ACP)  (chloroplast)
   Genes: (CRv4_Au5.s13.g4608.t1 and CRv4_Au5.s16.g6129.t1) or (CRv4_Au5.s13.g4608.t1 and CRv4_Au5.s1.g1674.t1) or (CRv4_Au5.s13.g4608.t1 and CRv4_Au5.s17.g7486.t2)

42. enoyl-[acyl-carrier-protein] reductase (NADPH) (n-C6:0), EC 2.3.1.86
   H+ + NADPH + trans-Hex-2-enoyl-[acyl-carrier protein] => Hexanoyl-ACP (n-C6:0ACP) + NADP+  (chloroplast)
   Genes: (CRv4_Au5.s13.g4608.t1 and CRv4_Au5.s1.g1674.t1) or (CRv4_Au5.s13.g4608.t1 and CRv4_Au5.s16.g6129.t1) or (CRv4_Au5.s13.g4608.t1 and CRv4_Au5.s17.g7486.t2)

43. 3-oxoacyl-[acyl-carrier-protein] reductase (n-C4:0), EC 1.1.1.100
   Acetoacetyl-ACP + H+ + NADPH <=> (R)-3-Hydroxybutanoyl-[acyl-carrier protein] + NADP+  (chloroplast)
   Genes: (CRv4_Au5.s13.g4608.t1 and CRv4_Au5.s16.g6129.t1) or (CRv4_Au5.s13.g4608.t1 and CRv4_Au5.s17.g7486.t2) or (CRv4_Au5.s13.g4608.t1 and CRv4_Au5.s3.g10590.t1)

44. 3-hydroxyacyl-[acyl-carrier-protein] dehydratase (n-C4:0), EC 4.2.1.58
   (R)-3-Hydroxybutanoyl-[acyl-carrier protein] <=> But-2-enoyl-[acyl-carrier protein] + H2O  (chloroplast)
   Genes: (CRv4_Au5.s13.g4608.t1 and CRv4_Au5.s16.g6129.t1) or (CRv4_Au5.s13.g4608.t1 and CRv4_Au5.s17.g7486.t2)

45. enoyl-[acyl-carrier-protein] reductase (NADH) (n-C4:0), EC 2.3.1.-
   But-2-enoyl-[acyl-carrier protein] + H+ + NADH => Butyryl-ACP (n-C4:0ACP) + NAD+  (chloroplast)
   Genes: (CRv4_Au5.s13.g4608.t1 and CRv4_Au5.s17.g7486.t2) or (CRv4_Au5.s13.g4608.t1 and CRv4_Au5.s16.g6129.t1) or (CRv4_Au5.s13.g4608.t1 and CRv4_Au5.s6.g13296.t1)

46. enoyl-[acyl-carrier-protein] reductase (NADPH) (n-C4:0), EC 2.3.1.86
   But-2-enoyl-[acyl-carrier protein] + H+ + NADPH => Butyryl-ACP (n-C4:0ACP) + NADP+  (chloroplast)
   Genes: CRv4_Au5.s1.g1674.t1 and CRv4_Au5.s13.g4608.t1

47. fatty-acyl-ACP hydrolase (n-C18:0), EC 3.1.2.14
   H2O + Octadecanoyl-ACP (n-C18:0ACP) => acyl carrier protein + H+ + octadecanoate (n-C18:0)  (chloroplast)
   Genes: (CRv4_Au5.s13.g4608.t1 and CRv4_Au5.s16.g6129.t1) or (CRv4_Au5.s13.g4608.t1 and CRv4_Au5.s17.g7486.t2) or (CRv4_Au5.s13.g4608.t1 and CRv4_Au5.s6.g12531.t1) or (CRv4_Au5.s13.g4608.t1 and CRv4_Au5.s9.g15253.t1)

48. acyl-[acyl-carrier-protein] delta9-desaturase ((9Z)-n-C16:1)
   Oxidized ferredoxin + 4 NADPH + O2 + Palmitoyl-ACP (n-C16:0ACP) => Reduced ferredoxin + 2 H2O + cis-hexadec-9-enoyl-[acyl-carrier protein] ((9Z)-n-C16:1) + 4 NADP+  (chloroplast)
   Genes: (CRv4_Au5.s17.g7079.t1 and CRv4_Au5.s13.g4608.t1 and CRv4_Au5.s16.g6229.t1) or (CRv4_Au5.s17.g7079.t1 and CRv4_Au5.s13.g4608.t1 and CRv4_Au5.s17.g7064.t1) or (CRv4_Au5.s17.g7079.t1 and CRv4_Au5.s13.g4608.t1 and CRv4_Au5.s3.g10824.t1) or (CRv4_Au5.s17.g7079.t1 and CRv4_Au5.s13.g4608.t1 and CRv4_Au5.s6.g13523.t1) or (CRv4_Au5.s17.g7079.t1 and CRv4_Au5.s13.g4608.t1 and CRv4_Au5.s7.g14133.t1)

49. fatty-acyl-ACP hydrolase ((9Z)-n-C16:1), EC 3.1.2.14
   H2O + cis-hexadec-9-enoyl-[acyl-carrier protein] ((9Z)-n-C16:1) => acyl carrier protein + H+ + Hexadecenoate (16:1(9Z))  (chloroplast)
   Genes: (CRv4_Au5.s13.g4608.t1 and CRv4_Au5.s6.g12531.t1) or (CRv4_Au5.s13.g4608.t1 and CRv4_Au5.s9.g15253.t1)

50. fatty-acyl-ACP hydrolase (n-C16:0), EC 3.1.2.14
   H2O + Palmitoyl-ACP (n-C16:0ACP) => acyl carrier protein + H+ + Hexadecanoate (n-C16:0)  (chloroplast)
   Genes: (CRv4_Au5.s13.g4608.t1 and CRv4_Au5.s16.g6129.t1) or (CRv4_Au5.s13.g4608.t1 and CRv4_Au5.s17.g7486.t2) or (CRv4_Au5.s13.g4608.t1 and CRv4_Au5.s6.g12531.t1) or (CRv4_Au5.s13.g4608.t1 and CRv4_Au5.s9.g15253.t1)

51. enoyl-[acyl-carrier-protein] reductase (NADPH) (n-C16:0), EC 1.3.1.10
   H+ + NADPH + trans-Hexadec-2-enoyl-[acyl-carrier protein] => NADP+ + Palmitoyl-ACP (n-C16:0ACP)  (chloroplast)
   Genes: (CRv4_Au5.s13.g4608.t1 and CRv4_Au5.s1.g1674.t1) or (CRv4_Au5.s13.g4608.t1 and CRv4_Au5.s16.g6129.t1) or (CRv4_Au5.s13.g4608.t1 and CRv4_Au5.s17.g7486.t2)

52. fatty-acyl-ACP hydrolase (n-C14:0), EC 3.1.2.14
   H2O + Myristoyl-ACP (n-C14:0ACP) => acyl carrier protein + H+ + tetradecanoate (n-C14:0)  (chloroplast)
   Genes: (CRv4_Au5.s13.g4608.t1 and CRv4_Au5.s6.g12531.t1) or (CRv4_Au5.s13.g4608.t1 and CRv4_Au5.s9.g15253.t1)

53. enoyl-[acyl-carrier-protein] reductase (NADPH) (n-C14:0), EC 2.3.1.86
   H+ + NADPH + trans-Tetradec-2-enoyl-[acyl-carrier protein] => Myristoyl-ACP (n-C14:0ACP) + NADP+  (chloroplast)
   Genes: (CRv4_Au5.s13.g4608.t1 and CRv4_Au5.s16.g6129.t1) or (CRv4_Au5.s13.g4608.t1 and CRv4_Au5.s1.g1674.t1) or (CRv4_Au5.s13.g4608.t1 and CRv4_Au5.s17.g7486.t2)

54. fatty-acyl-ACP hydrolase (n-C12:0), EC 3.1.2.21
   Dodecanoyl-ACP (n-C12:0ACP) + H2O => acyl carrier protein + Dodecanoate (n-C12:0) + H+  (chloroplast)
   Genes: (CRv4_Au5.s13.g4608.t1 and CRv4_Au5.s6.g12531.t1) or (CRv4_Au5.s13.g4608.t1 and CRv4_Au5.s9.g15253.t1)

55. enoyl-[acyl-carrier-protein] reductase (NADPH) (n-C12:0), EC 2.3.1.86
   H+ + NADPH + trans-Dodec-2-enoyl-[acyl-carrier protein] => Dodecanoyl-ACP (n-C12:0ACP) + NADP+  (chloroplast)
   Genes: (CRv4_Au5.s13.g4608.t1 and CRv4_Au5.s1.g1674.t1) or (CRv4_Au5.s13.g4608.t1 and CRv4_Au5.s16.g6129.t1) or (CRv4_Au5.s13.g4608.t1 and CRv4_Au5.s17.g7486.t2)

56. fatty-acyl-ACP hydrolase (n-C10:0), EC 3.1.2.21
   Decanoyl-ACP (n-C10:0ACP) + H2O => acyl carrier protein + Decanoate (n-C10:0) + H+  (chloroplast)
   Genes: (CRv4_Au5.s13.g4608.t1 and CRv4_Au5.s6.g12531.t1) or (CRv4_Au5.s13.g4608.t1 and CRv4_Au5.s9.g15253.t1)

57. enoyl-[acyl-carrier-protein] reductase (NADPH) (n-C10:0), EC 2.3.1.86
   H+ + NADPH + trans-Dec-2-enoyl-[acyl-carrier protein] => Decanoyl-ACP (n-C10:0ACP) + NADP+  (chloroplast)
   Genes: (CRv4_Au5.s13.g4608.t1 and CRv4_Au5.s16.g6129.t1) or (CRv4_Au5.s13.g4608.t1 and CRv4_Au5.s1.g1674.t1) or (CRv4_Au5.s13.g4608.t1 and CRv4_Au5.s17.g7486.t2)

58. acetyl-CoA carboxylase (biotin-dependent), EC 6.4.1.2
   Acetyl-CoA + Carboxybiotin-carboxyl-carrier protein + H+ <=> Holo-[carboxylase] + Malonyl-CoA  (chloroplast)
   Genes: (CRv4_Au5.s17.g7349.t1 and CRv4_Au5.s12.g2759.t1) or (CRv4_Au5.s17.g7349.t1 and CRv4_Au5.s12.g3449.t1) or (CRv4_Au5.s17.g7349.t1 and CRv4_Au5.s8.g14652.t1) or (CRv4_Au5.s1.g1722.t1 and CRv4_Au5.s12.g2759.t1) or (CRv4_Au5.s1.g1722.t1 and CRv4_Au5.s12.g3449.t1) or (CRv4_Au5.s1.g1722.t1 and CRv4_Au5.s8.g14652.t1)

59. biotin carboxylase, EC 6.3.4.14, 6.4.1.1
   ATP + Holo-[carboxylase] + Bicarbonate => ADP + Carboxybiotin-carboxyl-carrier protein + H+ + Phosphate  (chloroplast)
   Genes: (CRv4_Au5.s8.g14652.t1 and CRv4_Au5.s1.g1722.t1) or (CRv4_Au5.s8.g14652.t1 and CRv4_Au5.s17.g7349.t1)

Genes: CRv4_Au5.s13.g4608.t1, CRv4_Au5.s16.g6129.t1, CRv4_Au5.s17.g7486.t2, CRv4_Au5.s3.g11300.t1, CRv4_Au5.s3.g10590.t1, CRv4_Au5.s10.g406.t1, CRv4_Au5.s4.g11616.t1, CRv4_Au5.s7.g14144.t1, CRv4_Au5.s22.g9840.t1, CRv4_Au5.s17.g7349.t1, CRv4_Au5.s12.g2759.t1, CRv4_Au5.s12.g3449.t1, CRv4_Au5.s8.g14652.t1, CRv4_Au5.s1.g1722.t1, CRv4_Au5.s17.g7079.t1, CRv4_Au5.s16.g6229.t1, CRv4_Au5.s17.g7064.t1, CRv4_Au5.s3.g10824.t1, CRv4_Au5.s6.g13523.t1, CRv4_Au5.s7.g14133.t1, CRv4_Au5.s6.g13296.t1, CRv4_Au5.s1.g1674.t1, CRv4_Au5.s6.g12531.t1, CRv4_Au5.s9.g15253.t1, CRv4_Au5.s14.g5494.t1, CRv4_Au5.s2.g8568.t1